Energy Metabolism in an organism or community that the file does not name
Subsystem of bin_26_metaspades (gzampieri/coco_paper), a genome-scale metabolic model of an organism or community that the file does not name. It holds 13 reactions and 14 genes.
The model file names no subsystems; reactions are grouped by the subsystem or pathway that their identifiers have in BiGG, VMH, KEGG or MetaCyc, so a group may be only a fragment of its pathway.

1. Quinon:iron(III) oxidoreductase
   2 Fe3+ [extracellular space] + Ubiquinol [cytosol] → 2 Fe2+ [extracellular space] + 2 H+ [extracellular space] + Ubiquinone [cytosol]

2. Flavodoxin : nadp reductase
   2 Flavodoxin reduced + H+ + NADH + 2 NADP+ ⇌ 2 Flavodoxin semi oxidized + NAD+ + 2 NADPH  (cytosol)
   Genes: bin_26_metaspades__13_43

3. NADH dehydrogenase
   3 H+ [cytosol] + NADH [cytosol] + Ubiquinone [cytosol] → NAD+ [cytosol] + 2 H+ [extracellular space] + Ubiquinol [cytosol]
   Genes: bin_26_metaspades__8_31 or bin_26_metaspades__8_34 or bin_26_metaspades__8_37

4. Cytochrome-c oxidase (2 protons translocated) periplasm, EC 1.9.3.1
   4 H+ [cytosol] + 0.5 O2 [cytosol] + 2 Ferrocytochrome C [cytosol] → H2O [cytosol] + 2 H+ [periplasm] + 2 Ferricytochrome c [cytosol]

5. Menaquinone cytochrome oxidoreductase (periplasmic) 3 proton translocated / 2e-
   H+ [cytosol] + Menaquinol 8 [cytosol] + 2 Ferricytochrome c [cytosol] → Menaquinone 8 [cytosol] + 3 H+ [periplasm] + 2 Ferrocytochrome C [cytosol]
   Genes: bin_26_metaspades__17_32

6. Menaquinone:FAD oxidoreductase
   FADH2 + Menaquinone 8 → FAD + Menaquinol 8  (cytosol)
   Genes: bin_26_metaspades__5_106 and bin_26_metaspades__5_107

7. Hydrogenase (menaquinone8: 2 protons)
   2 H+ [cytosol] + H2 [cytosol] + Menaquinone 8 [cytosol] → Menaquinol 8 [cytosol] + 2 H+ [extracellular space]
   Genes: bin_26_metaspades__3_75

8. Ferredoxin : nadp reductase
   H+ + NADH + 2 NADP+ + Ferredoxin (reduced form 4:2) → NAD+ + 2 NADPH + Ferredoxin (oxidized form 4:2)  (cytosol)
   Genes: bin_26_metaspades__13_43

9. Ferredoxin NADPH linked hydrogenase
   2 H2 + NADP+ + Ferredoxin (oxidized form 4:2) ⇌ 3 H+ + NADPH + Ferredoxin (reduced form 4:2)  (cytosol)
   Genes: bin_26_metaspades__14_56 and bin_26_metaspades__8_31 and bin_26_metaspades__8_34

10. Ferredoxin NADH linked hydrogenase
   3 H+ + NADH + Ferredoxin (reduced form 4:2) → 2 H2 + NAD+ + Ferredoxin (oxidized form 4:2)  (cytosol)
   Genes: bin_26_metaspades__13_45 or (bin_26_metaspades__14_56 and bin_26_metaspades__8_31 and bin_26_metaspades__8_34)

11. NAD:FAD oxidoreductase
   FADH2 + 2 NAD+ + Ferredoxin (reduced form 4:2) ⇌ FAD + 2 NADH + Ferredoxin (oxidized form 4:2)  (cytosol)
   Genes: bin_26_metaspades__5_106 and bin_26_metaspades__5_107

12. Rubredoxin oxidoreductase
   NADH + 2 Rubredoxin oxidized → H+ + NAD+ + 2 Rubredoxin reduced  (cytosol)
   Genes: (bin_26_metaspades__1_136 and bin_26_metaspades__27_33) or (bin_26_metaspades__27_33 and bin_26_metaspades__37_15)

13. Rubredoxin oxygen reductase
   4 H+ + O2 + 4 Rubredoxin reduced → 2 H2O + 4 Rubredoxin oxidized  (cytosol)
   Genes: (bin_26_metaspades__19_46 and bin_26_metaspades__1_136) or (bin_26_metaspades__19_46 and bin_26_metaspades__37_15)